Folate transport and metabolism - Streptococcus agalactiae ILRI005
KEGG pathway sagi04981
Organism: Streptococcus agalactiae ILRI005 (Prokaryotes > Bacteria > Bacilli > Streptococcus)
Projected from a reference pathway through KEGG orthologs, so not all of it need apply to this organism.
Class: Organismal Systems > Digestive system

Genes
MSA_4750: 5-formyltetrahydrofolate cyclo-ligase [K01934; EC 6.3.3.2]
MSA_14350: Dihydrofolate reductase [K00287; EC 1.5.1.3]
MSA_11930: Serine hydroxymethyltransferase [K00600; EC 2.1.2.1]
MSA_14360: Thymidylate synthase [K00560; EC 2.1.1.45]
MSA_14260: Homocysteine S-methyltransferase [K00547; EC 2.1.1.10]
